Arginine and proline metabolism in Staphylococcus epidermidis NIH051475
Subsystem of AGORA2 Staphylococcus epidermidis NIH051475, a genome-scale metabolic model of Staphylococcus epidermidis NIH051475, version 2.01. It holds 35 reactions and 49 genes.

1. 1-Pyrroline-4-hydroxy-2-carboxylate aminohydrolase (decyclizing) (1P4H2CBXLAH), EC 3.5.4.22
   1-Pyrroline-4-hydroxy-2-carboxylate + H2O + H+ <=> 2,5-Dioxopentanoate + Ammonium  (cytosol)
   Genes: HMPREF1385_RS06060
   MetaNetX MNXR93752

2. 5-deoxyadenosine nuclosidase (5DOAN)
   5-Deoxyadenosine + H2O => 5-deoxyribose + Adenine  (cytosol)

3. acetylornithine transaminase (ACOTA), EC 2.6.1.11
   N(2)-acetyl-L-ornithine + 2-Oxoglutarate <=> 2-acetamido-5-oxopentanoate + L-glutamate  (cytosol)
   Genes: 1155130.3.946_7.peg
   MetaNetX MNXR30610

4. ornithine transacetylase (ORNTAC), EC 2.3.1.35
   N(2)-acetyl-L-ornithine + L-glutamate <=> N-acetyl-L-glutamate(2-) + Ornithine  (cytosol)
   Genes: 1155130.3.1533_17.peg or 1155130.3.1709_17.peg or 1155130.3.1811_17.peg
   MetaNetX MNXR32051

5. acetylglutamate kinase (ACGK), EC 2.7.2.8
   N-acetyl-L-glutamate(2-) + ATP => N-acetyl-L-gamma-glutamyl phosphate(3-) + ADP  (cytosol)
   Genes: 1155130.3.945_19_1.peg
   MetaNetX MNXR382

6. L-Arginine:glycine amidinotransferase (ARGAMDTR)
   4-Aminobutanoate + L-arginine <=> 4-Guanidinobutanoate + Ornithine  (cytosol)
   Genes: HMPREF1385_RS06025 or WP_002484454.1

7. ornithine cyclodeaminase (ORNCD), EC 4.3.1.12
   Ornithine => Ammonium + L-proline  (cytosol)
   Genes: 1155130.3.35.peg
   MetaNetX MNXR83536

8. L-ProlineNADP+ 5-oxidoreductase (P5CRyr), EC 1.5.1.2
   NADP+ + L-proline <=> 1-Pyrroline-5-carboxylate + 2 H+ + NADPH  (cytosol)
   Genes: HMPREF1385_RS07290 or proC [WP_001831307.1]
   MetaNetX MNXR7299

9. L-ProlineNAD+ 5-Oxidoreductase (PRO1x), EC 1.5.1.2, 1.5.99.8
   NAD+ + L-proline => 1-Pyrroline-5-carboxylate + 2 H+ + NADH  (cytosol)
   Genes: proC [WP_001831307.1] or HMPREF1385_RS07290
   Rhea 14108; KEGG R01248; MetaNetX MNXR102303

10. Proline Dehydrogenase (PROD2), EC 1.5.-.-, 1.5.99.8
   FAD + L-proline => 1-Pyrroline-5-carboxylate + FADH2 + H+  (cytosol)
   Genes: HMPREF1385_RS06085
   KEGG R10507; MetaNetX MNXR103187

11. Adenosylmethionine Decarboxylase (ADMDC), EC 4.1.1.50
   S-Adenosyl-L-methionine + H+ => S-Adenosylmethioninamine + CO2  (cytosol)
   Rhea 15984; KEGG R00178; MetaNetX MNXR95455

12. allophanate hydrolase (ALPHNH), EC 3.5.1.54
   Allophanate + H2O + 3 H+ => 2 CO2 + 2 Ammonium  (cytosol)
   Genes: (EQW00_RS10175 [WP_001830359.1] or pxpB [WP_001831296.1] or EQW00_RS06230 [WP_001832780.1] or EQW00_RS10180 [WP_001830356.1]) or ((HMPREF1385_RS10700 or HMPREF1385_RS06785) and (HMPREF1385_RS06780 or HMPREF1385_RS10705))
   MetaNetX MNXR81667

13. amidase (AMID), EC 3.5.1.4
   4-Guanidinobutanamide + H2O => 4-Guanidinobutanoate + Ammonium  (cytosol)
   Genes: HMPREF1385_RS01060
   MetaNetX MNXR81677

14. amidase (AMID2), EC 3.5.1.4
   H2O + 2-Phenylacetamide => Ammonium + phenylacetate  (cytosol)
   Genes: HMPREF1385_RS01060
   MetaNetX MNXR81678

15. amidase (AMID4), EC 3.5.1.4
   Acetamide + H2O => Acetate + Ammonium  (cytosol)
   Genes: HMPREF1385_RS01060
   MetaNetX MNXR81680

16. amidase (AMID5), EC 3.5.1.4
   Acrylamide + H2O => acrylate + Ammonium  (cytosol)
   Genes: HMPREF1385_RS01060
   MetaNetX MNXR81681

17. Arginine deiminase (ARGDA), EC 3.5.3.6
   L-arginine + H2O => L-citrulline + Ammonium  (cytosol)
   Genes: (WP_002505839.1 or HMPREF1385_RS03290) or (WP_002505839.1 or HMPREF1385_RS03290)
   MetaNetX MNXR81722

18. arginine decarboxylase (ARGDC), EC 4.1.1.19
   L-arginine + H+ => agmatinium(2+) + CO2  (cytosol)
   Genes: HMPREF1385_RS00420
   MetaNetX MNXR778

19. ATP:agmatine N4-phosphotransferase (ATNPT)
   agmatinium(2+) + ATP <=> ADP + 2 H+ + N4-Phosphoagmatine  (cytosol)
   Genes: HMPREF1385_RS11690

20. Carbamate kinase (CBMKr), EC 2.7.2.2
   ATP + CO2 + Ammonium <=> ADP + Carbamoyl phosphate + 2 H+  (cytosol)
   Genes: arcC [WP_001830533.1] or HMPREF1385_RS02845
   MetaNetX MNXR81878

21. N-acetylornithine carbamoyltransferase (ACOCT), EC 2.1.3.9
   N(2)-acetyl-L-ornithine + Carbamoyl phosphate => N-Acetyl-L-citrulline + phosphate  (cytosol)
   Genes: HMPREF1385_RS08030 or WP_002490242.1
   MetaNetX MNXR8742

22. Creatinine iminohydrolase (CRTNIH)
   creatinine + H2O + H+ <=> N-Methylhydantoin + Ammonium  (cytosol)
   Genes: HMPREF1385_RS06070

23. L-Erythro-4-Hydroxyglutamate:2-Oxoglutarate Aminotransferase (EHGLAT), EC 2.6.1.1
   2-Oxoglutarate + erythro-4-hydroxy-L-glutamate(1-) => 4-hydroxy-2-oxoglutarate(2-) + L-glutamate  (cytosol)
   Genes: HMPREF1385_RS01095
   MetaNetX MNXR33771

24. gamma-glutamyl-gamma aminobutyric acid dehydrogenase (GGGABADr), EC 1.2.1.-
   gamma-glutamyl-gamma-butyraldehyde + H2O + NADP+ <=> gamma-glutamyl-gamma aminobutyric acid + 2 H+ + NADPH  (cytosol)
   Genes: WP_002446405.1 or HMPREF1385_RS07795
   MetaNetX MNXR2598

25. Gamma-glutamyl-gamma aminobutyric acid dehydrogenase, NAD (GGGABARr), EC 1.2.1.-
   gamma-glutamyl-gamma-butyraldehyde + H2O + NAD+ <=> gamma-glutamyl-gamma aminobutyric acid + 2 H+ + NADH  (cytosol)
   Genes: WP_002446405.1 or HMPREF1385_RS07795
   MetaNetX MNXR85589

26. methylthioadenosine nucleosidase (MTAN), EC 3.2.2.16
   5-Methylthioadenosine + H2O => 5-Methylthio-D-ribose + Adenine  (cytosol)
   Genes: HMPREF1385_RS06810 and HMPREF1385_RS06810
   MetaNetX MNXR3638

27. Nitric Oxide Synthase (Intermediate Forming) (NOS1), EC 1.14.13.39
   L-arginine + H+ + NADPH + O2 => H2O + NADP+ + N-(omega)-Hydroxyarginine  (cytosol)
   Genes: HMPREF1385_RS01230
   MetaNetX MNXR102006

28. N-(omega)-Hydroxyarginine,NADPH:oxygen oxidoreductase (nitric-oxide-forming) (NWHARGOX), EC 1.14.13.165
   NADPH + 2 N-(omega)-Hydroxyarginine + 2 O2 => 2 L-citrulline + 2 H2O + H+ + NADP+ + 2 Nitric oxide  (cytosol)
   Genes: HMPREF1385_RS01230
   MetaNetX MNXR79457

29. Proline dehydrogenase (trans-4-Hydroxy-L-proline) (PROD3), EC 1.5.99.8
   trans-4-hydroxy-L-proline + FAD <=> L-1-Pyrroline-3-hydroxy-5-carboxylate + FADH2 + H+  (cytosol)
   Genes: HMPREF1385_RS06085 or HMPREF1385_RS04835
   MetaNetX MNXR85051

30. Spermidine:putrescine 4-aminobutyltransferase (PSCNABT)
   Putrescine + Spermidine <=> trimethylenediaminium + Homospermidine  (cytosol)
   Genes: HMPREF1385_RS01850 or WP_001831348.1

31. Putrescine:putrescine 4-aminobutyltransferase (ammonia-forming) (PTRCABT)
   2 Putrescine <=> Homospermidine + Ammonium  (cytosol)
   Genes: HMPREF1385_RS01850 or WP_001831348.1

32. Succinylarginine dihydrolase (SADH), EC 2.6.1.69
   2 H2O + 2 H+ + N2-Succinyl-L-arginine => CO2 + 2 Ammonium + N2-Succinyl-L-ornithine  (cytosol)
   Genes: WP_002505839.1 or HMPREF1385_RS03290
   MetaNetX MNXR84149

33. Spermidine acetyltransferase (SPMDAT1), EC 2.3.1.57
   Acetyl-CoA + Spermidine => N(1)-acetylspermidinium(2+) + CoA + H+  (cytosol)
   Genes: HMPREF1385_RS00425
   MetaNetX MNXR104491

34. Spermidine acetyltransferase (N8) (SPMDAT2), EC 2.3.1.57, 2.6.1.29
   Acetyl-CoA + Spermidine => CoA + H+ + N(8)-acetylspermidinium(2+)  (cytosol)
   Genes: HMPREF1385_RS00425
   MetaNetX MNXR104492

35. urease (UREA), EC 3.5.1.5
   H2O + 2 H+ + Urea => CO2 + 2 Ammonium  (cytosol)
   Genes: (HMPREF1385_RS04895 and HMPREF1385_RS04905 and HMPREF1385_RS04900) or (HMPREF1385_RS04875 and (HMPREF1385_RS04885 or WP_002473888.1) and (WP_002477667.1 or HMPREF1385_RS04880) and (ureE [WP_001832382.1] or HMPREF1385_RS04890))
   MetaNetX MNXR84402